One subsystem of m9-EX_ac_e:3.33-deletion_CraContext_Model (extrevaro/e-merlin), a genome-scale metabolic model of Escherichia coli str. K-12 substr. MG1655: 8 reactions and 21 genes.
The model file names no subsystems; reactions are grouped by the subsystem or pathway that their identifiers have in BiGG, VMH, KEGG or MetaCyc, so a group may be only a fragment of its pathway.

reaction | equation | compartment | EC | gene rule | PMID
Acetate kinase | Acetate + ATP C10H12N5O13P3 <-> Acetyl phosphate + ADP C10H12N5O10P2 | cytosol | 2.7.2.1, 2.7.2.15 | purT or ackA or tdcD | -
Phosphotransacetylase | Acetyl-CoA + Phosphate <-> Acetyl phosphate + CoA | cytosol | 2.3.1.8 | pta or eutD | -
Acetyl-CoA synthetase | Acetate + ATP C10H12N5O13P3 + CoA -> Acetyl-CoA + AMP C10H12N5O7P + Diphosphate | cytosol | 6.2.1.1 | acs | -
Acetaldehyde dehydrogenase (acetylating) | Acetaldehyde + CoA + NAD+ <-> Acetyl-CoA + H+ + NADH | cytosol | 1.2.1.10 | mhpF or adhE | -
Pyruvate synthase | 2 Flavodoxin semi oxidized + CoA + Pyruvate <-> Acetyl-CoA + 2 Flavodoxin reduced + CO2 + H+ | cytosol | - | (fldA and ydbK) or (ydbK and fldB) | -
Alcohol dehydrogenase (ethanol) | Ethanol + NAD+ <-> Acetaldehyde + H+ + NADH | cytosol | 1.1.1.1, 1.1.1.71 | frmA or adhE or adhP | -
D-lactate dehydrogenase | NAD+ + D-Lactate <-> H+ + NADH + Pyruvate | cytosol | 1.1.1.28 | ldhA or dld | -
Pyruvate formate lyase | CoA + Pyruvate -> Acetyl-CoA + Formate | cytosol | 2.3.1.54 | (pflA and pflB) or (pflA and tdcE) or (pflD and pflC) or (pflA and pflB and grcA) | -

Subsystem: Pyruvate metabolism